One subsystem of Path2Models BMID000000141842, a genome-scale metabolic model of Alkaliphilus metalliredigens (strain QYMF): 28 reactions and 61 genes.
The model assigns no subsystems; reactions are grouped by the KEGG pathway of their KEGG reaction, so a group may be only a fragment of its pathway. Arrows are two-way because the pipeline did not curate directions.

- H2O + L-glutamine zwitterion + 5-phosphoribosyl diphosphate <-> diphosphate(3-) + 5-phosphonato-D-ribosylaminium(1-) + L-glutamate in the intracellular. 5-phosphoribosylamine:diphosphate phospho-alpha-D-ribosyltransferase (glutamate-amidating) (EC 2.4.2.14), encoded by Amet_0922 or MetaCyc_GI5P_939_MONOMER. KEGG R01072.
- H2O + 2 ATP + L-glutamine zwitterion + bicarbonate <-> 2 H(+) + carbamoyl phosphate(2-) + 2 ADP + L-glutamate + phosphate in the intracellular. hydrogen-carbonate:L-glutamine amido-ligase (ADP-forming, carbamate-phosphorylating) (EC 6.3.5.5), encoded by Amet_3378 or Amet_3379 or Amet_4210 or Amet_4211 or MetaCyc_GI5P_3432_MONOMER or MetaCyc_GI5P_4264_MONOMER or MetaCyc_GI5P_4265_MONOMER. KEGG R00575.
- H(+) + N-carbamoyl-L-aspartate(2-) + phosphate <-> carbamoyl phosphate(2-) + L-aspartate(1-) in the intracellular. carbamoyl-phosphate:L-aspartate carbamoyltransferase (EC 2.1.3.2), encoded by Amet_4200 or Amet_4201 or MetaCyc_GI5P_4254_MONOMER or MetaCyc_GI5P_4255_MONOMER. KEGG R01397.
- H(+) + IMP(2-) + L-aspartate(1-) + GTP <-> 2 H(+) + GDP(2-) + N(6)-(1,2-dicarboxylatoethyl)-AMP(4-) + phosphate in the intracellular. IMP:L-aspartate ligase (GDP-forming) (EC 6.3.4.4), encoded by Amet_4765 or MetaCyc_GI5P_4904_MONOMER. KEGG R01135.
- AMP + fumarate(2-) <-> N(6)-(1,2-dicarboxylatoethyl)-AMP(4-) in the intracellular. N6-(1,2-dicarboxyethyl)AMP AMP-lyase (fumarate-forming) (EC 4.3.2.2), encoded by Amet_2652 or MetaCyc_GI5P_2697_MONOMER. KEGG R01083.
- H(+) + diphosphate(3-) + AMP + L-asparagine zwitterion <-> NH4(+) + ATP + L-aspartate(1-) in the intracellular. L-aspartate:ammonia ligase (AMP-forming) (EC 6.3.1.1, 6.3.5.4), encoded by Amet_4660 or Amet_2203 or Amet_4405 or MetaCyc_GI5P_4539_MONOMER or MetaCyc_GI5P_4797_MONOMER. KEGG R00483.
- H2O + ATP + L-glutamine zwitterion + L-aspartate(1-) <-> H(+) + diphosphate(3-) + AMP + L-asparagine zwitterion + L-glutamate in the intracellular. L-aspartate:L-glutamine amido-ligase (AMP-forming) (EC 6.3.5.4), encoded by Amet_4405 or Amet_2203 or Amet_4660 or Amet_0679 or MetaCyc_GI5P_4539_MONOMER. KEGG R00578.
- NH4(+) + L-aspartate(1-) <-> L-asparagine zwitterion + H2O in the intracellular. L-Asparagine amidohydrolase (EC 3.5.1.1, 3.5.1.38, 3.5.5.4), encoded by Amet_2203 or Amet_4405 or Amet_4660 or MetaCyc_GI5P_2247_MONOMER. KEGG R00485.
- oxaloacetate + L-glutamate <-> 2-oxoglutarate + L-aspartate(1-) in the intracellular. L-Aspartate:2-oxoglutarate aminotransferase (EC 2.6.1.1), encoded by Amet_0504 or Amet_2618 or Amet_2653 or MetaCyc_GI5P_1640_MONOMER or MetaCyc_GI5P_2663_MONOMER or MetaCyc_GI5P_4699_MONOMER. KEGG R00355.
- H(+) + 2-oxoglutarate + L-glutamine zwitterion + NADPH <-> NADP(+) + 2 L-glutamate in the intracellular. L-Glutamate:NADP+ oxidoreductase (transaminating) (EC 1.4.1.13), encoded by Amet_0679 or Amet_0504 or Amet_0815 or Amet_2618 or Amet_2653 or Amet_4405. KEGG R00114.
- H(+) + NADH(2-) + 2-oxoglutarate + L-glutamine zwitterion <-> NAD(+) + 2 L-glutamate in the intracellular. L-glutamate:NAD+ oxidoreductase (transaminating) (EC 1.4.1.14), encoded by Amet_0679 or Amet_0504 or Amet_0815 or Amet_2618 or Amet_2653 or Amet_4405. KEGG R00093.
- H2O + NAD(+) + L-glutamate <-> H(+) + NADH(2-) + NH4(+) + 2-oxoglutarate in the intracellular. L-glutamate:NAD+ oxidoreductase (deaminating) (EC 1.4.1.2, 1.4.1.3, 1.4.1.4), encoded by Amet_0815 or Amet_0504 or Amet_0679 or Amet_2618 or Amet_2653 or MetaCyc_GI5P_832_MONOMER. KEGG R00243.
- 4-oxobutanoate + L-glutamate <-> 4-aminobutanoate + 2-oxoglutarate in the intracellular. 4-aminobutanoate:2-oxoglutarate aminotransferase (EC 2.6.1.19), encoded by Amet_0510 or Amet_0697 or MetaCyc_GI5P_714_MONOMER or MetaCyc_GI5P_527_MONOMER. KEGG R01648.
- 4-oxobutanoate + L-alanine zwitterion <-> 4-aminobutanoate + pyruvate in the intracellular. 4-aminobutyrate transaminase (pyruvate dependent) (EC 2.6.1.-, 2.6.1.96), encoded by Amet_0510 or Amet_0697. KEGG R10178.
- pyruvate + L-glutamate <-> 2-oxoglutarate + L-alanine zwitterion in the intracellular. L-Alanine:2-oxoglutarate aminotransferase (EC 2.6.1.2), encoded by Amet_0504 or Amet_2618 or Amet_2653. KEGG R00258.
- H2O + NADP(+) + L-glutamate <-> H(+) + NH4(+) + 2-oxoglutarate + NADPH in the intracellular. L-Glutamate:NADP+ oxidoreductase (deaminating) (EC 1.4.1.13, 1.4.1.2, 1.4.1.3, 1.4.1.4), encoded by Amet_0504 or Amet_0679 or Amet_0815 or Amet_2618 or Amet_2653. KEGG R00248.
- H2O + dioxygen + L-aspartate(1-) <-> NH4(+) + hydrogen peroxide + oxaloacetate in the intracellular. L-Aspartic acid:oxygen oxidoreductase (deaminating) (EC 1.4.3.15, 1.4.3.16, 1.4.3.2), encoded by Amet_0018. KEGG R00357.
- H(+) + L-glutamine zwitterion + ADP + phosphate <-> NH4(+) + ATP + L-glutamate in the intracellular. L-Glutamate:ammonia ligase (ADP-forming) (EC 6.3.1.2), encoded by Amet_1269 or Amet_1302 or Amet_3386 or Amet_3642 or MetaCyc_GI5P_1294_MONOMER or MetaCyc_GI5P_1327_MONOMER or MetaCyc_GI5P_3439_MONOMER. KEGG R00253.
- H2O + L-glutamine zwitterion <-> NH4(+) + L-glutamate in the intracellular. L-Glutamine amidohydrolase (EC 1.4.1.13, 1.4.7.1, 3.5.1.2, 3.5.1.38, 4.3.3.6, 6.3.5.4, 6.3.5.5), encoded by Amet_3642 or Amet_1269 or Amet_1302 or Amet_3386 or MetaCyc_GI5P_2247_MONOMER or MetaCyc_GI5P_3432_MONOMER or MetaCyc_GI5P_3450_MONOMER or MetaCyc_GI5P_3696_MONOMER or MetaCyc_GI5P_4264_MONOMER or MetaCyc_GI5P_4265_MONOMER or MetaCyc_GI5P_4539_MONOMER. KEGG R00256.
- L-glutamine zwitterion + beta-D-fructofuranose 6-phosphate(2-) <-> 2-ammonio-2-deoxy-D-glucopyranose 6-phosphate(1-) + L-glutamate in the intracellular. L-glutamine:D-fructose-6-phosphate isomerase (deaminating) (EC 2.6.1.16), encoded by Amet_4299 or Amet_1469 or Amet_4182 or MetaCyc_GI5P_4353_MONOMER. KEGG R00768.
- 3 H(+) + carbamoyl phosphate(2-) + 2 ADP + phosphate <-> CO(2) + NH4(+) + H2O + 2 ATP in the intracellular. Carbon-dioxide:ammonia ligase (ADP-forming,carbamate-phosphorylating) (EC 6.3.4.16), encoded by Amet_4607 or MetaCyc_GI5P_3432_MONOMER. KEGG R00149.
- pyruvate + glycine <-> L-alanine zwitterion + glyoxylate in the intracellular. L-Alanine:glyoxylate aminotransferase (EC 2.6.1.44), encoded by MetaCyc_GI5P_3659_MONOMER. KEGG R00369.
- 2 H(+) + NADH(2-) + succinate(2-) <-> 4-oxobutanoate + H2O + NAD(+) in the intracellular. Succinate-semialdehyde:NAD+ oxidoreductase (EC 1.2.1.16, 1.2.1.24), encoded by Amet_4338 or MetaCyc_GI5P_4471_MONOMER. KEGG R00713.
- 2 H(+) + succinate(2-) + NADPH <-> 4-oxobutanoate + H2O + NADP(+) in the intracellular. Succinate-semialdehyde:NADP+ oxidoreductase (EC 1.2.1.16, 1.2.1.79), encoded by Amet_4338 or MetaCyc_GI5P_4471_MONOMER. KEGG R00714.
- D-aspartate(1-) <-> L-aspartate(1-) in the intracellular. aspartate racemase (EC 5.1.1.13), encoded by Amet_4258 or MetaCyc_GI5P_4312_MONOMER. KEGG R00491.
- H(+) + diphosphate(3-) + AMP + (N(omega)-L-arginino)succinate(1-) <-> L-citrulline zwitterion + ATP + L-aspartate(1-) in the intracellular. L-Citrulline:L-aspartate ligase (AMP-forming) (EC 6.3.4.5), encoded by Amet_0653 or MetaCyc_GI5P_670_MONOMER. KEGG R01954.
- H2O + N-acetyl-L-aspartate(2-) <-> acetate + L-aspartate(1-) in the intracellular. N-Acetyl-L-aspartate amidohydrolase (EC 3.5.1.15), encoded by MetaCyc_GI5P_1148_MONOMER. KEGG R00488.
- L-argininium(1+) + fumarate(2-) <-> (N(omega)-L-arginino)succinate(1-) in the intracellular. 2-(Nomega-L-arginino)succinate arginine-lyase (fumarate-forming) (EC 4.3.2.1), encoded by Amet_0652 or MetaCyc_GI5P_669_MONOMER. KEGG R01086.

Subsystem: Alanine, aspartate and glutamate metabolism